# Arginine biosynthesis - Bifidobacterium adolescentis BBMN23
KEGG pathway bado00220
Organism: Bifidobacterium adolescentis BBMN23 (Prokaryotes > Bacteria > Actinomycetota > Bifidobacterium)
Projected from a reference pathway through KEGG orthologs, so not all of it need apply to this organism.
Only part of this genome's gene assignments is listed here.
Class: Metabolism > Amino acid metabolism

## Ornithine biosynthesis, glutamate => ornithine (module M00028, complete in this genome)
(1) L-Glutamate => N-Acetyl-L-glutamate. Acetyl-CoA + L-Glutamate <=> CoA + N-Acetyl-L-glutamate (R00259, EC 2.3.1.1). Catalysed by glutamate N-acetyltransferase / amino-acid N-acetyltransferase: BBMN23_1063.
(2) N-Acetyl-L-glutamate => N-Acetyl-L-glutamate 5-phosphate. ATP + N-Acetyl-L-glutamate <=> ADP + N-Acetyl-L-glutamate 5-phosphate (R02649, EC 2.7.2.8). Catalysed by acetylglutamate kinase: BBMN23_1062.
(3) N-Acetyl-L-glutamate 5-phosphate => N-Acetyl-L-glutamate 5-semialdehyde. N-Acetyl-L-glutamate 5-semialdehyde + Orthophosphate + NADP+ <=> N-Acetyl-L-glutamate 5-phosphate + NADPH + H+ (R03443, EC 1.2.1.38). Catalysed by N-acetyl-gamma-glutamyl-phosphate reductase: BBMN23_1064.
(4) N-Acetyl-L-glutamate 5-semialdehyde => N-Acetylornithine. N-Acetylornithine + 2-Oxoglutarate <=> N-Acetyl-L-glutamate 5-semialdehyde + L-Glutamate (R02283, EC 2.6.1.11). Catalysed by acetylornithine/N-succinyldiaminopimelate aminotransferase: BBMN23_1061.
(5) N-Acetylornithine <=> L-Ornithine. N-Acetylornithine + L-Glutamate <=> L-Ornithine + N-Acetyl-L-glutamate (R02282, EC 2.3.1.35). Catalysed by glutamate N-acetyltransferase / amino-acid N-acetyltransferase: BBMN23_1063.

## Arginine biosynthesis, ornithine => arginine (module M00844, complete in this genome)
(1) Carbamoyl phosphate + L-Ornithine => L-Citrulline. Carbamoyl phosphate + L-Ornithine <=> Orthophosphate + L-Citrulline (R01398, EC 2.1.3.3). Catalysed by ornithine carbamoyltransferase: BBMN23_1060.
(2) L-Citrulline + L-Aspartate => N-(L-Arginino)succinate. ATP + L-Citrulline + L-Aspartate <=> AMP + Diphosphate + N-(L-Arginino)succinate (R01954, EC 6.3.4.5). Catalysed by argininosuccinate synthase: BBMN23_1058.
(3) N-(L-Arginino)succinate => L-Arginine + Fumarate. N-(L-Arginino)succinate <=> Fumarate + L-Arginine (R01086, EC 4.3.2.1). Catalysed by argininosuccinate lyase: BBMN23_1057.

## Ornithine-ammonia cycle (module M00978, partly present)
(1) Ammonia => L-Glutamine. ATP + L-Glutamate + Ammonia <=> ADP + Orthophosphate + L-Glutamine (R00253, EC 6.3.1.2). Catalysed by glutamine synthetase: BBMN23_1082, BBMN23_1276.
(2) L-Glutamine => Carbamoyl phosphate. 2 ATP + L-Glutamine + HCO3- + H2O <=> 2 ADP + Orthophosphate + L-Glutamate + Carbamoyl phosphate (R00575, EC 6.3.5.5). Catalysed by carbamoyl-phosphate synthase large subunit: BBMN23_0580; carbamoyl-phosphate synthase small subunit: BBMN23_0579.
(3) Carbamoyl phosphate => L-Citrulline. Reaction R01398 (BBMN23_1060), as in step 1 of module M00844.
(4) L-Citrulline => N-(L-Arginino)succinate. Reaction R01954 (BBMN23_1058), as in step 2 of module M00844.
(5) N-(L-Arginino)succinate => L-Arginine. Reaction R01086 (BBMN23_1057), as in step 3 of module M00844.
(6) L-Arginine => CO2 + Ammonia. Reaction R13308.

## Further reactions
* L-Glutamate <=> Ammonia. L-Glutamate + NADP+ + H2O <=> 2-Oxoglutarate + Ammonia + NADPH + H+ (R00248, EC 1.4.1.4). Catalysed by glutamate dehydrogenase (NADP+): BBMN23_0010.
* L-Glutamine => Ammonia. L-Glutamine + H2O <=> L-Glutamate + Ammonia (R00256, EC 6.3.5.5). Catalysed by carbamoyl-phosphate synthase large subunit: BBMN23_0580; carbamoyl-phosphate synthase small subunit: BBMN23_0579.
* 2-Oxoglutarate => L-Glutamate. L-Alanine + 2-Oxoglutarate <=> Pyruvate + L-Glutamate (R00258, EC 2.6.1.2). Catalysed by alanine-synthesizing transaminase: BBMN23_0962, BBMN23_1096.
* 2-Oxoglutarate => L-Glutamate. L-Aspartate + 2-Oxoglutarate <=> Oxaloacetate + L-Glutamate (R00355, EC 2.6.1.1). Catalysed by aspartate aminotransferase: BBMN23_0273; aspartate aminotransferase: BBMN23_0220.

## Modules complete in this genome
* Ornithine biosynthesis, glutamate => ornithine (M00028)
* Arginine biosynthesis, ornithine => arginine (M00844)
